One subsystem of . (ModelSEED/MicrobiomeNotebooks), a genome-scale metabolic model of Agathobacter rectalis ATCC 33656: 13 reactions and 7 genes.
The model file names no subsystems; reactions are grouped by the subsystem or pathway that their identifiers have in BiGG, VMH, KEGG or MetaCyc, so a group may be only a fragment of its pathway.

1. ATP:pantothenate 4'-phosphotransferase, EC 2.7.1.33
   ATP + PAN => ADP + H+ + 4-phosphopantothenate  (cytosol)
   Genes: PDNKFB_11495

2. (R)-4'-Phosphopantothenate:L-cysteine ligase, EC 6.3.2.5
   CTP + L-Cysteine + 4-phosphopantothenate => PPi + CMP + 2 H+ + (R)-4'-Phosphopantothenoyl-L-cysteine  (cytosol)
   Genes: PDNKFB_08040

3. N-[(R)-4'-Phosphopantothenoyl]-L-cysteine carboxy-lyase, EC 4.1.1.36
   H+ + (R)-4'-Phosphopantothenoyl-L-cysteine => CO2 + Phosphopantetheine  (cytosol)
   Genes: PDNKFB_08040

4. ATP:pantetheine-4'-phosphate adenylyltransferase, EC 2.7.7.3
   ATP + Phosphopantetheine => PPi + Dephospho-CoA  (cytosol)
   Genes: PDNKFB_04120

5. ATP:dephospho-CoA 3'-phosphotransferase, EC 2.7.1.24
   ATP + Dephospho-CoA => ADP + CoA + H+  (cytosol)
   Genes: PDNKFB_04640

6. (R)-4'-Phosphopantothenate:L-cysteine ligase, EC 6.3.2.5, 6.3.2.51
   ATP + L-Cysteine + 4-phosphopantothenate => PPi + AMP + 2 H+ + (R)-4'-Phosphopantothenoyl-L-cysteine  (cytosol)
   Genes: PDNKFB_08040

7. ATP:pantothenate 4'-phosphotransferase, EC 2.7.1.33
   ATP + N-Pantothenoylcysteine => ADP + H+ + (R)-4'-Phosphopantothenoyl-L-cysteine  (cytosol)
   Genes: PDNKFB_11495

8. (R)-Pantoate:NADP+ 2-oxidoreductase, EC 1.1.1.169
   NADP + Pantoate <=> NADPH + H+ + 2-Dehydropantoate  (cytosol)
   Genes: PDNKFB_02585

9. 5,10-Methylenetetrahydrofolate:3-methyl-2-oxobutanoate hydroxymethyltransferase, EC 2.1.2.11
   H2O + 3-Methyl-2-oxobutanoate + 5-10-Methylenetetrahydrofolate <=> Tetrahydrofolate + 2-Dehydropantoate  (cytosol)
   Genes: PDNKFB_00805

10. ATP:pantothenate 4'-phosphotransferase, EC 2.7.1.33, 2.7.1.34
   ATP + Pantetheine => ADP + H+ + Phosphopantetheine  (cytosol)
   Genes: PDNKFB_11495

11. 2,3-Dihydroxy-3-methylbutanoate:NADP+ oxidoreductase (isomerizing), EC 1.1.1.86
   NADPH + H+ + ALCTT <=> NADP + 2,3-Dihydroxy-isovalerate  (cytosol)
   Genes: PDNKFB_02585 or PDNKFB_02585

12. 2,3-Dihydroxy-3-methylbutanoate hydro-lyase, EC 4.2.1.9
   2,3-Dihydroxy-isovalerate => H2O + 3-Methyl-2-oxobutanoate  (cytosol)
   Genes: PDNKFB_03155

13. CoA:apo-[acyl-carrier-protein] pantetheinephosphotransferase, EC 2.7.8.-, 2.7.8.7
   CoA + apo-ACP => Adenosine 3-5-bisphosphate + ACP  (cytosol)

Subsystem: Pantothenate and CoA biosynthesis